A KEGG organism pathway
Organism: Burkholderia diffusa (Prokaryotes > Bacteria > Betaproteobacteria > Burkholderia) (part 1 of 3)
Projected from a reference pathway through KEGG orthologs, so not all of it need apply to this organism.

## Reaction sequence 1
1) Catechol <=> 2-Hydroxymuconate semialdehyde. Catechol + Oxygen <=> 2-Hydroxymuconate semialdehyde (R00816, EC 1.13.11.2). Catalysed by catechol 2,3-dioxygenase: WI26_15970.
2) 2-Hydroxymuconate semialdehyde <=> 2-Hydroxymuconate. 2-Hydroxymuconate semialdehyde + NAD+ + H2O <=> 2-Hydroxymuconate + NADH + H+ (R02762, EC 1.2.1.85). Catalysed by aminomuconate-semialdehyde/2-hydroxymuconate-6-semialdehyde dehydrogenase: WI26_15980.
3) 2-Hydroxymuconate <=> gamma-Oxalocrotonate (R03966, EC 5.3.2.6). Catalysed by 4-oxalocrotonate tautomerase: WI26_16005, WI26_18035, WI26_22155.
4) gamma-Oxalocrotonate <=> 2-Hydroxy-2,4-pentadienoate. gamma-Oxalocrotonate <=> 2-Hydroxy-2,4-pentadienoate + CO2 (R02602, EC 4.1.1.77). Catalysed by 2-oxo-3-hexenedioate decarboxylase: WI26_16000.
Alternative to steps 2-4: 2-Hydroxymuconate semialdehyde <=> 2-Hydroxy-2,4-pentadienoate. 2-Hydroxy-2,4-pentadienoate + Formate <=> 2-Hydroxymuconate semialdehyde + H2O (R02604, EC 3.7.1.9). Catalysed by 2-hydroxymuconate-semialdehyde hydrolase: WI26_16010.
5) 2-Hydroxy-2,4-pentadienoate <=> 4-Hydroxy-2-oxopentanoate. 2-Hydroxy-2,4-pentadienoate + H2O <=> 4-Hydroxy-2-oxopentanoate (R02601, EC 4.2.1.80). Catalysed by 2-keto-4-pentenoate hydratase: WI26_30220; 2-oxopent-4-enoate/cis-2-oxohex-4-enoate hydratase: WI26_15985, WI26_21145.
6) 4-Hydroxy-2-oxopentanoate <=> Pyruvate + Acetaldehyde. Acetaldehyde + Pyruvate <=> 4-Hydroxy-2-oxopentanoate (R00750, EC 4.1.3.39). Catalysed by 4-hydroxy 2-oxovalerate aldolase: WI26_30230; 4-hydroxy-2-oxovalerate/4-hydroxy-2-oxohexanoate aldolase: WI26_15995, WI26_21155.
7) Acetaldehyde <=> Acetyl-CoA. Acetaldehyde + CoA + NAD+ <=> Acetyl-CoA + NADH + H+ (R00228, EC 1.2.1.10). Catalysed by acetaldehyde dehydrogenase: WI26_30225; acetaldehyde/propanal dehydrogenase: WI26_15990, WI26_21150.
8) New starting compound: 4-Methylcatechol <=> 2-Hydroxy-5-methyl-cis,cis-muconic semialdehyde. 4-Methylcatechol + Oxygen <=> 2-Hydroxy-5-methyl-cis,cis-muconic semialdehyde (R05295, EC 1.13.11.2). Catalysed by catechol 2,3-dioxygenase: WI26_15970.
9) 2-Hydroxy-5-methyl-cis,cis-muconic semialdehyde <=> 2-Hydroxy-5-methyl-cis,cis-muconate. 2-Hydroxy-5-methyl-cis,cis-muconic semialdehyde + NAD+ + H2O <=> 2-Hydroxy-5-methyl-cis,cis-muconate + NADH + H+ (R05353, EC 1.2.1.85). Catalysed by aminomuconate-semialdehyde/2-hydroxymuconate-6-semialdehyde dehydrogenase: WI26_15980.
10) 2-Hydroxy-5-methyl-cis,cis-muconate <=> 2-Oxo-5-methyl-cis-muconate (R05389, EC 5.3.2.6). Catalysed by 4-oxalocrotonate tautomerase: WI26_16005, WI26_18035, WI26_22155.
11) 2-Oxo-5-methyl-cis-muconate <=> 2-Hydroxy-cis-hex-2,4-dienoate. 2-Oxo-5-methyl-cis-muconate <=> 2-Hydroxy-cis-hex-2,4-dienoate + CO2 (R05374, EC 4.1.1.77). Catalysed by 2-oxo-3-hexenedioate decarboxylase: WI26_16000.
Alternative to steps 9-11: 2-Hydroxy-5-methyl-cis,cis-muconic semialdehyde <=> 2-Hydroxy-cis-hex-2,4-dienoate. 2-Hydroxy-5-methyl-cis,cis-muconic semialdehyde + H2O <=> Formate + 2-Hydroxy-cis-hex-2,4-dienoate (R05865, EC 3.7.1.9). Catalysed by 2-hydroxymuconate-semialdehyde hydrolase: WI26_16010.
12) 2-Hydroxy-cis-hex-2,4-dienoate <=> 4-Hydroxy-2-oxohexanoic acid. 2-Hydroxy-cis-hex-2,4-dienoate + H2O <=> 4-Hydroxy-2-oxohexanoic acid (R05864, EC 4.2.1.132). Catalysed by 2-oxopent-4-enoate/cis-2-oxohex-4-enoate hydratase: WI26_15985, WI26_21145.
13) 4-Hydroxy-2-oxohexanoic acid <=> Pyruvate + Propanal. Propanal + Pyruvate <=> 4-Hydroxy-2-oxohexanoic acid (R05298, EC 4.1.3.43). Catalysed by 4-hydroxy-2-oxovalerate/4-hydroxy-2-oxohexanoate aldolase: WI26_15995, WI26_21155.
14) Propanal <=> Propanoyl-CoA. Propanal + NAD+ + CoA <=> Propanoyl-CoA + NADH + H+ (R09097, EC 1.2.1.87). Catalysed by acetaldehyde/propanal dehydrogenase: WI26_15990, WI26_21150.

## Reaction sequence 2
1) beta-D-Glucose 6-phosphate <=> D-Glucono-1,5-lactone 6-phosphate. beta-D-Glucose 6-phosphate + NADP+ <=> D-Glucono-1,5-lactone 6-phosphate + NADPH + H+ (R02736, EC 1.1.1.363, 1.1.1.49). Catalysed by glucose-6-phosphate 1-dehydrogenase: WI26_04285, WI26_25735. Alternatively: beta-D-Glucose 6-phosphate + NAD+ <=> D-Glucono-1,5-lactone 6-phosphate + NADH + H+ (R10907, EC 1.1.1.363). Catalysed by glucose-6-phosphate 1-dehydrogenase: WI26_04285, WI26_25735.
2) D-Glucono-1,5-lactone 6-phosphate <=> 6-Phospho-D-gluconate. D-Glucono-1,5-lactone 6-phosphate + H2O <=> 6-Phospho-D-gluconate (R02035, EC 3.1.1.31). Catalysed by 6-phosphogluconolactonase: WI26_04280; 6-phosphogluconolactonase: WI26_10545, WI26_11280.
3) 6-Phospho-D-gluconate <=> D-Ribulose 5-phosphate. 6-Phospho-D-gluconate + NADP+ <=> D-Ribulose 5-phosphate + CO2 + NADPH + H+ (R01528, EC 1.1.1.44). Catalysed by 6-phosphogluconate dehydrogenase: WI26_18280. Alternatively: 6-Phospho-D-gluconate + NAD+ <=> D-Ribulose 5-phosphate + CO2 + NADH + H+ (R10221, EC 1.1.1.343). Catalysed by 6-phosphogluconate dehydrogenase: WI26_18280.
4) D-Ribulose 5-phosphate <=> D-Xylulose 5-phosphate (R01529, EC 5.1.3.1). Catalysed by ribulose-phosphate 3-epimerase: WI26_02205.
5) From the product of step 3: D-Ribulose 5-phosphate <=> D-Ribose 5-phosphate. D-Ribose 5-phosphate <=> D-Ribulose 5-phosphate (R01056, EC 5.3.1.6). Catalysed by ribose 5-phosphate isomerase A: WI26_07080.
6) D-Ribose 5-phosphate + D-Xylulose 5-phosphate <=> Sedoheptulose 7-phosphate + D-Glyceraldehyde 3-phosphate. Sedoheptulose 7-phosphate + D-Glyceraldehyde 3-phosphate <=> D-Ribose 5-phosphate + D-Xylulose 5-phosphate (R01641, EC 2.2.1.1). Catalysed by transketolase: WI26_02710.
7) Sedoheptulose 7-phosphate + D-Glyceraldehyde 3-phosphate <=> D-Erythrose 4-phosphate + D-Fructose 6-phosphate (R08575, EC 2.2.1.2). Catalysed by transaldolase: WI26_11345.
8) D-Erythrose 4-phosphate + D-Xylulose 5-phosphate <=> D-Fructose 6-phosphate + D-Glyceraldehyde 3-phosphate. D-Fructose 6-phosphate + D-Glyceraldehyde 3-phosphate <=> D-Erythrose 4-phosphate + D-Xylulose 5-phosphate (R01067, EC 2.2.1.1). Catalysed by transketolase: WI26_02710.
9) D-Fructose 6-phosphate <=> alpha-D-Glucose 6-phosphate. alpha-D-Glucose 6-phosphate <=> D-Fructose 6-phosphate (R13199, EC 5.3.1.9). Catalysed by glucose-6-phosphate isomerase: WI26_09105.
10) alpha-D-Glucose 6-phosphate <=> beta-D-Glucose 6-phosphate (R02739, EC 5.3.1.9). Catalysed by glucose-6-phosphate isomerase: WI26_09105.

## Reaction sequence 3 (genes listed for only part of it)
1) trans-Cinnamate <=> cis-3-(3-Carboxyethenyl)-3,5-cyclohexadiene-1,2-diol. trans-Cinnamate + Oxygen + NADH + H+ <=> cis-3-(3-Carboxyethenyl)-3,5-cyclohexadiene-1,2-diol + NAD+ (R06783, EC 1.14.12.19). Catalysed by 3-phenylpropionate/trans-cinnamate dioxygenase ferredoxin reductase component: WI26_22240, WI26_30270; 3-phenylpropionate/trans-cinnamate dioxygenase subunit alpha: WI26_30250; 3-phenylpropionate/trans-cinnamate dioxygenase subunit beta: WI26_30255; 3-phenylpropionate/trans-cinnamate dioxygenase ferredoxin component: WI26_22300, WI26_30260.
2) cis-3-(3-Carboxyethenyl)-3,5-cyclohexadiene-1,2-diol <=> trans-2,3-Dihydroxycinnamate. cis-3-(3-Carboxyethenyl)-3,5-cyclohexadiene-1,2-diol + NAD+ <=> trans-2,3-Dihydroxycinnamate + NADH + H+ (R06785, EC 1.3.1.87). Catalysed by 2,3-dihydroxy-2,3-dihydrophenylpropionate dehydrogenase: WI26_30265.
3) From the substrate of step 1: trans-Cinnamate => trans-3-Hydroxycinnamate. Reaction R06781. No gene is listed for this step.
4) trans-3-Hydroxycinnamate <=> trans-2,3-Dihydroxycinnamate. trans-3-Hydroxycinnamate + Oxygen + NADH + H+ <=> trans-2,3-Dihydroxycinnamate + H2O + NAD+ (R06787, EC 1.14.13.127). Catalysed by 3-(3-hydroxy-phenyl)propionate hydroxylase: WI26_03590, WI26_04540, WI26_30210.
5) trans-2,3-Dihydroxycinnamate <=> 2-Hydroxy-6-ketononatrienedioate. trans-2,3-Dihydroxycinnamate + Oxygen <=> 2-Hydroxy-6-ketononatrienedioate (R06788, EC 1.13.11.16). Catalysed by 2,3-dihydroxyphenylpropionate 1,2-dioxygenase: mhpB (WI26_30215).
6) 2-Hydroxy-6-ketononatrienedioate <=> 2-Hydroxy-2,4-pentadienoate. 2-Hydroxy-6-ketononatrienedioate + H2O <=> 2-Hydroxy-2,4-pentadienoate + Fumarate (R06789, EC 3.7.1.14). Catalysed by 2-hydroxy-6-oxonona-2,4-dienedioate hydrolase: WI26_30240.
7) 2-Hydroxy-2,4-pentadienoate <=> 4-Hydroxy-2-oxopentanoate. Reaction R02601 (WI26_30220, WI26_15985, WI26_21145), as in step 5 of reaction sequence 1.
8) 4-Hydroxy-2-oxopentanoate <=> Acetaldehyde. Reaction R00750 (WI26_30230, WI26_15995, WI26_21155), as in step 6 of reaction sequence 1.
9) Acetaldehyde <=> Acetyl-CoA. Reaction R00228 (WI26_30225, WI26_15990, WI26_21150), as in step 7 of reaction sequence 1.

## Reaction sequence 4
1) Benzoate <=> (1R,6S)-1,6-Dihydroxycyclohexa-2,4-diene-1-carboxylate. Benzoate + NADH + H+ + Oxygen <=> (1R,6S)-1,6-Dihydroxycyclohexa-2,4-diene-1-carboxylate + NAD+ (R05621, EC 1.14.12.10). Catalysed by benzoate/toluate 1,2-dioxygenase subunit alpha: WI26_27665; benzoate/toluate 1,2-dioxygenase subunit beta: WI26_27670; benzoate/toluate 1,2-dioxygenase reductase component: WI26_27675.
2) (1R,6S)-1,6-Dihydroxycyclohexa-2,4-diene-1-carboxylate <=> Catechol. (1R,6S)-1,6-Dihydroxycyclohexa-2,4-diene-1-carboxylate + NAD+ <=> Catechol + NADH + CO2 + H+ (R00813, EC 1.3.1.25). Catalysed by dihydroxycyclohexadiene carboxylate dehydrogenase: benD (WI26_27680).
3) New starting compound: Toluate <=> cis-1,2-Dihydroxy-4-methylcyclohexa-3,5-diene-1-carboxylate. Toluate + Oxygen + NADH + H+ <=> cis-1,2-Dihydroxy-4-methylcyclohexa-3,5-diene-1-carboxylate + NAD+ (R05290, EC 1.14.12.-). Catalysed by benzoate/toluate 1,2-dioxygenase subunit alpha: WI26_27665; benzoate/toluate 1,2-dioxygenase subunit beta: WI26_27670; benzoate/toluate 1,2-dioxygenase reductase component: WI26_27675.
4) cis-1,2-Dihydroxy-4-methylcyclohexa-3,5-diene-1-carboxylate <=> 4-Methylcatechol. cis-1,2-Dihydroxy-4-methylcyclohexa-3,5-diene-1-carboxylate + NAD+ <=> 4-Methylcatechol + CO2 + NADH + H+ (R05292, EC 1.3.1.67). Catalysed by dihydroxycyclohexadiene carboxylate dehydrogenase: benD.
5) New starting compound: o-Toluate <=> 1,2-Dihydroxy-6-methylcyclohexa-3,5-dienecarboxylate. o-Toluate + Oxygen + NADH + H+ <=> 1,2-Dihydroxy-6-methylcyclohexa-3,5-dienecarboxylate + NAD+ (R05428, EC 1.14.12.-). Catalysed by benzoate/toluate 1,2-dioxygenase subunit alpha: WI26_27665; benzoate/toluate 1,2-dioxygenase subunit beta: WI26_27670; benzoate/toluate 1,2-dioxygenase reductase component: WI26_27675.
6) 1,2-Dihydroxy-6-methylcyclohexa-3,5-dienecarboxylate <=> 2,3-Dihydroxytoluene. 1,2-Dihydroxy-6-methylcyclohexa-3,5-dienecarboxylate + NAD+ <=> 2,3-Dihydroxytoluene + NADH + CO2 + H+ (R05314, EC 1.3.1.68). Catalysed by dihydroxycyclohexadiene carboxylate dehydrogenase: benD.
7) New starting compound: m-Methylbenzoate <=> 1,6-Dihydroxy-5-methylcyclohexa-2,4-dienecarboxylate. m-Methylbenzoate + NADH + Oxygen + H+ <=> 1,6-Dihydroxy-5-methylcyclohexa-2,4-dienecarboxylate + NAD+ (R05665, EC 1.14.12.-). Catalysed by benzoate/toluate 1,2-dioxygenase subunit alpha: WI26_27665; benzoate/toluate 1,2-dioxygenase subunit beta: WI26_27670; benzoate/toluate 1,2-dioxygenase reductase component: WI26_27675.
8) 1,6-Dihydroxy-5-methylcyclohexa-2,4-dienecarboxylate <=> 2,3-Dihydroxytoluene. 1,6-Dihydroxy-5-methylcyclohexa-2,4-dienecarboxylate + NAD+ <=> 2,3-Dihydroxytoluene + CO2 + NADH + H+ (R05309, EC 1.3.1.-). Catalysed by dihydroxycyclohexadiene carboxylate dehydrogenase: benD.

## Reaction sequence 5
1) Oxaloacetate + Propanoyl-CoA <=> 2-Methylcitrate. 2-Methylcitrate + CoA <=> Propanoyl-CoA + Oxaloacetate + H2O (R00931, EC 2.3.3.5). Catalysed by 2-methylcitrate synthase: WI26_26095.
2) 2-Methylcitrate <=> 2-Methyl-trans-aconitate. 2-Methylcitrate <=> 2-Methyl-trans-aconitate + H2O (R11263, EC 4.2.1.117). Catalysed by 2-methylcitrate dehydratase (2-methyl-trans-aconitate forming): WI26_26090.
3) 2-Methyl-trans-aconitate <=> (Z)-But-2-ene-1,2,3-tricarboxylate (R11264, EC 5.3.3.-). Catalysed by 2-methylaconitate isomerase: WI26_26085.
Alternative to steps 2-3: 2-Methylcitrate <=> (Z)-But-2-ene-1,2,3-tricarboxylate. 2-Methylcitrate <=> (Z)-But-2-ene-1,2,3-tricarboxylate + H2O (R04424, EC 4.2.1.79). Catalysed by 2-methylcitrate dehydratase: prpD (WI26_18385).
4) (Z)-But-2-ene-1,2,3-tricarboxylate <=> (2S,3R)-3-Hydroxybutane-1,2,3-tricarboxylate. (2S,3R)-3-Hydroxybutane-1,2,3-tricarboxylate <=> (Z)-But-2-ene-1,2,3-tricarboxylate + H2O (R04425, EC 4.2.1.99). Catalysed by aconitate hydratase 2 / 2-methylisocitrate dehydratase: WI26_27090; aconitate hydratase A / 2-methylisocitrate dehydratase: acnA (WI26_18380).
5) (2S,3R)-3-Hydroxybutane-1,2,3-tricarboxylate <=> Succinate. (2S,3R)-3-Hydroxybutane-1,2,3-tricarboxylate <=> Pyruvate + Succinate (R00409, EC 4.1.3.30). Catalysed by isocitrate/methylisocitrate lyase: WI26_09720, WI26_21030; methylisocitrate lyase: prpB (WI26_26100).
6) Succinate <=> Fumarate. Quinone + Succinate <=> Hydroquinone + Fumarate (R02164, EC 1.3.5.1). Catalysed by succinate dehydrogenase flavoprotein subunit: WI26_18420; succinate dehydrogenase iron-sulfur subunit: sdhB (WI26_18425), sdhB (WI26_27630); succinate dehydrogenase cytochrome b subunit: WI26_18410; succinate dehydrogenase membrane anchor subunit: WI26_18415.
7) Fumarate <=> (S)-Malate. (S)-Malate <=> Fumarate + H2O (R01082, EC 4.2.1.2). Catalysed by fumarate hydratase, class I: WI26_10595; fumarate hydratase, class II: WI26_04960.
8) (S)-Malate <=> Oxaloacetate. (S)-Malate + NAD+ <=> Oxaloacetate + NADH + H+ (R00342, EC 1.1.1.37). Catalysed by malate dehydrogenase: WI26_18400. Alternatively: (S)-Malate + Quinone <=> Oxaloacetate + Hydroquinone (R00361, EC 1.1.5.4). Catalysed by malate dehydrogenase (quinone): WI26_16040.

## Reaction sequence 6
1) 3,4-Dihydroxyphenylacetate <=> 2-Hydroxy-5-carboxymethylmuconate semialdehyde. 3,4-Dihydroxyphenylacetate + Oxygen <=> 2-Hydroxy-5-carboxymethylmuconate semialdehyde (R03303, EC 1.13.11.15). Catalysed by 3,4-dihydroxyphenylacetate 2,3-dioxygenase: WI26_19840.
2) 2-Hydroxy-5-carboxymethylmuconate semialdehyde <=> 5-Carboxymethyl-2-hydroxymuconate. 2-Hydroxy-5-carboxymethylmuconate semialdehyde + NAD+ + H2O <=> 5-Carboxymethyl-2-hydroxymuconate + NADH + H+ (R04418, EC 1.2.1.60). Catalysed by 5-carboxymethyl-2-hydroxymuconic-semialdehyde dehydrogenase: WI26_19835.
3) 5-Carboxymethyl-2-hydroxymuconate <=> 5-Carboxy-2-oxohept-3-enedioate (R04379, EC 5.3.3.10). Catalysed by 5-carboxymethyl-2-hydroxymuconate isomerase: WI26_19845.
4) 5-Carboxy-2-oxohept-3-enedioate <=> 2-Hydroxyhepta-2,4-dienedioate. 5-Carboxy-2-oxohept-3-enedioate <=> 2-Hydroxyhepta-2,4-dienedioate + CO2 (R04380, EC 4.1.1.68). Catalysed by 5-oxopent-3-ene-1,2,5-tricarboxylate decarboxylase / 2-hydroxyhepta-2,4-diene-1,7-dioate isomerase: WI26_19825, WI26_19830.
5) 2-Hydroxyhepta-2,4-dienedioate <=> 2-Oxohept-3-enedioate. 2-Oxohept-3-enedioate <=> 2-Hydroxyhepta-2,4-dienedioate (R04134, EC 5.3.3.-). Catalysed by 5-oxopent-3-ene-1,2,5-tricarboxylate decarboxylase / 2-hydroxyhepta-2,4-diene-1,7-dioate isomerase: WI26_19825, WI26_19830.

## Reaction sequence 7
1) beta-D-Glucose 6-phosphate <=> D-Glucono-1,5-lactone 6-phosphate. Reaction R02736 (WI26_04285, WI26_25735), as in step 1 of reaction sequence 2.
2) D-Glucono-1,5-lactone 6-phosphate <=> 6-Phospho-D-gluconate. Reaction R02035 (WI26_04280, WI26_10545, WI26_11280), as in step 2 of reaction sequence 2.
3) 6-Phospho-D-gluconate <=> 2-Dehydro-3-deoxy-6-phospho-D-gluconate. 6-Phospho-D-gluconate <=> 2-Dehydro-3-deoxy-6-phospho-D-gluconate + H2O (R02036, EC 4.2.1.12). Catalysed by phosphogluconate dehydratase: WI26_02805.
4) 2-Dehydro-3-deoxy-6-phospho-D-gluconate <=> D-Glyceraldehyde 3-phosphate + Pyruvate (R05605, EC 4.1.2.14). Catalysed by 2-dehydro-3-deoxyphosphogluconate aldolase / (4S)-4-hydroxy-2-oxoglutarate aldolase: WI26_02810.

## Reaction sequence 8
1) Sulfate <=> Adenylyl sulfate. ATP + Sulfate <=> Diphosphate + Adenylyl sulfate (R00529, EC 2.7.7.4). Catalysed by bifunctional enzyme CysN/CysC: WI26_10530; sulfate adenylyltransferase subunit 1: WI26_11930; sulfate adenylyltransferase subunit 2: WI26_10525, WI26_11935.
2) Adenylyl sulfate <=> 3'-Phosphoadenylyl sulfate. ATP + Adenylyl sulfate <=> ADP + 3'-Phosphoadenylyl sulfate (R00509, EC 2.7.1.25). Catalysed by bifunctional enzyme CysN/CysC: WI26_10530.
3) 3'-Phosphoadenylyl sulfate <=> Sulfite. Thioredoxin + 3'-Phosphoadenylyl sulfate <=> Thioredoxin disulfide + Sulfite + Adenosine 3',5'-bisphosphate (R02021, EC 1.8.4.8). Catalysed by phosphoadenosine phosphosulfate reductase: WI26_11940.
4) Sulfite <=> Hydrogen sulfide. Hydrogen sulfide + 3 NADP+ + 3 H2O <=> Sulfite + 3 NADPH + 3 H+ (R00858, EC 1.8.1.2). Catalysed by sulfite reductase (NADPH) flavoprotein alpha-component: WI26_21530; sulfite reductase (NADPH) hemoprotein beta-component: WI26_11950, WI26_21505.

## Reaction sequence 9
1) Catechol <=> cis,cis-Muconate. Catechol + Oxygen <=> cis,cis-Muconate (R00817, EC 1.13.11.1). Catalysed by catechol 1,2-dioxygenase: WI26_17635, WI26_27660.
2) cis,cis-Muconate <=> (S)-5-Oxo-2,5-dihydrofuran-2-acetate (R06989, EC 5.5.1.1). Catalysed by muconate cycloisomerase: WI26_17640, WI26_27650.
3) (S)-5-Oxo-2,5-dihydrofuran-2-acetate <=> 2-Oxo-2,3-dihydrofuran-5-acetate (R06990, EC 5.3.3.4). Catalysed by muconolactone D-isomerase: WI26_17630, WI26_27655.
4) 2-Oxo-2,3-dihydrofuran-5-acetate <=> 3-Oxoadipate. 2-Oxo-2,3-dihydrofuran-5-acetate + H2O <=> 3-Oxoadipate (R02991, EC 3.1.1.24). Catalysed by 3-oxoadipate enol-lactonase: WI26_15585.

## Reaction sequence 10
1) Ectoine <=> N(alpha)-Acetyl-L-2,4-diaminobutyrate. Ectoine + H2O <=> N(alpha)-Acetyl-L-2,4-diaminobutyrate (R09800, EC 3.5.4.44). Catalysed by ectoine hydrolase: WI26_29885.
2) N(alpha)-Acetyl-L-2,4-diaminobutyrate <=> L-2,4-Diaminobutanoate. N(alpha)-Acetyl-L-2,4-diaminobutyrate + H2O <=> L-2,4-Diaminobutanoate + Acetate (R09801, EC 3.5.1.125). Catalysed by N2-acetyl-L-2,4-diaminobutanoate deacetylase: WI26_29880.
3) L-2,4-Diaminobutanoate <=> L-Aspartate 4-semialdehyde. L-Glutamate + L-Aspartate 4-semialdehyde <=> 2-Oxoglutarate + L-2,4-Diaminobutanoate (R06977, EC 2.6.1.76). Catalysed by L-2,4-diaminobutyrate transaminase: WI26_29865.
4) L-Aspartate 4-semialdehyde <=> L-Aspartate. L-Aspartate 4-semialdehyde + NAD+ + H2O <=> L-Aspartate + NADH + H+ (R09805, EC 1.2.1.-). Catalysed by aspartate-semialdehyde dehydrogenase: WI26_29870.

## Reaction sequence 11
1) Nitrate <=> Nitrite. Nitrite + Acceptor + H2O <=> Nitrate + Reduced acceptor (R00798, EC 1.7.99.-). Catalysed by nitrate reductase / nitrite oxidoreductase, alpha subunit: narZ (WI26_27040); nitrate reductase / nitrite oxidoreductase, beta subunit: narH (WI26_27045); nitrate reductase gamma subunit: WI26_27055. Alternatively: Nitrate + Hydroquinone <=> Nitrite + Quinone + H2O (R09497, EC 1.7.5.1). Catalysed by nitrate reductase / nitrite oxidoreductase, alpha subunit: narZ; nitrate reductase / nitrite oxidoreductase, beta subunit: narH; nitrate reductase gamma subunit: WI26_27055.
2) Nitrite <=> Ammonia. Ammonia + 3 NAD+ + 2 H2O <=> Nitrite + 3 NADH + 3 H+ (R00787, EC 1.7.1.15). Catalysed by nitrite reductase (NADH) large subunit: WI26_21540; nitrite reductase (NADH) small subunit: WI26_21535.

## Reaction sequence 12
1) Benzene <=> Phenol. Benzene + Oxygen + NADH + H+ <=> Phenol + NAD+ + H2O (R10042, EC 1.14.13.244). Catalysed by phenol/toluene 2-monooxygenase (NADH) P3/A3: WI26_15950; phenol/toluene 2-monooxygenase (NADH) P1/A1: WI26_15940; phenol/toluene 2-monooxygenase (NADH) P2/A2: WI26_15945; phenol/toluene 2-monooxygenase (NADH) P4/A4: WI26_15955; phenol/toluene 2-monooxygenase (NADH) P5/A5: WI26_15960; phenol/toluene 2-monooxygenase (NADH) P0/A0: WI26_15935.
2) Phenol <=> Catechol. Phenol + Oxygen + NADH + H+ <=> Catechol + NAD+ + H2O (R10043, EC 1.14.13.244). Catalysed by phenol/toluene 2-monooxygenase (NADH) P3/A3: WI26_15950; phenol/toluene 2-monooxygenase (NADH) P1/A1: WI26_15940; phenol/toluene 2-monooxygenase (NADH) P2/A2: WI26_15945; phenol/toluene 2-monooxygenase (NADH) P4/A4: WI26_15955; phenol/toluene 2-monooxygenase (NADH) P5/A5: WI26_15960; phenol/toluene 2-monooxygenase (NADH) P0/A0: WI26_15935.

## Reaction sequence 13
1) Anthranilate <=> Catechol. Anthranilate + Oxygen + NADH + H+ <=> Catechol + Ammonia + CO2 + NAD+ (R00823, EC 1.14.12.1). Catalysed by anthranilate 1,2-dioxygenase large subunit: WI26_17655; anthranilate 1,2-dioxygenase small subunit: WI26_17660; anthranilate 1,2-dioxygenase ferredoxin component: WI26_17665; anthranilate 1,2-dioxygenase ferredoxin reductase component: WI26_17670. Alternatively: Anthranilate + Oxygen + NADPH + H+ <=> Catechol + Ammonia + CO2 + NADP+ (R00825, EC 1.14.12.1). Catalysed by anthranilate 1,2-dioxygenase large subunit: WI26_17655; anthranilate 1,2-dioxygenase small subunit: WI26_17660; anthranilate 1,2-dioxygenase ferredoxin component: WI26_17665; anthranilate 1,2-dioxygenase ferredoxin reductase component: WI26_17670.

## Reaction sequence 14
1) Acetyl-CoA <=> Acetyl phosphate. Acetyl-CoA + Orthophosphate <=> CoA + Acetyl phosphate (R00230, EC 2.3.1.8). Catalysed by phosphate acetyltransferase: WI26_28195.
2) Acetyl phosphate <=> Acetate. ATP + Acetate <=> ADP + Acetyl phosphate (R00315, EC 2.7.2.1). Catalysed by acetate kinase: WI26_28170.

## Reaction sequence 15 (genes listed for only part of it)
1) CO2 + D-Ribulose 1,5-bisphosphate <=> 3-Phospho-D-glycerate. Reaction R00024. No gene is listed for this step.
2) 3-Phospho-D-glycerate <=> 3-Phospho-D-glyceroyl phosphate. ATP + 3-Phospho-D-glycerate <=> ADP + 3-Phospho-D-glyceroyl phosphate (R01512, EC 2.7.2.3). Catalysed by phosphoglycerate kinase: WI26_12705.
3) 3-Phospho-D-glyceroyl phosphate <=> D-Glyceraldehyde 3-phosphate. D-Glyceraldehyde 3-phosphate + Orthophosphate + NAD+ <=> 3-Phospho-D-glyceroyl phosphate + NADH + H+ (R01061, EC 1.2.1.12). Catalysed by glyceraldehyde 3-phosphate dehydrogenase (phosphorylating): gapA (WI26_02715).
4) D-Glyceraldehyde 3-phosphate <=> Glycerone phosphate (R01015, EC 5.3.1.1). Catalysed by triosephosphate isomerase (TIM): WI26_10910.
5) D-Glyceraldehyde 3-phosphate + Glycerone phosphate <=> D-Fructose 1,6-bisphosphate. D-Fructose 1,6-bisphosphate <=> Glycerone phosphate + D-Glyceraldehyde 3-phosphate (R01068, EC 4.1.2.13). Catalysed by fructose-bisphosphate aldolase, class II: WI26_12695.
6) D-Fructose 1,6-bisphosphate <=> D-Fructose 6-phosphate. D-Fructose 1,6-bisphosphate + H2O <=> D-Fructose 6-phosphate + Orthophosphate (R00762, EC 3.1.3.11). Catalysed by fructose-1,6-bisphosphatase I: WI26_04555.
7) D-Fructose 6-phosphate + D-Glyceraldehyde 3-phosphate <=> D-Erythrose 4-phosphate + D-Xylulose 5-phosphate. Reaction R01067 (WI26_02710), as in step 8 of reaction sequence 2.
8) D-Erythrose 4-phosphate + Glycerone phosphate <=> Sedoheptulose 1,7-bisphosphate. Sedoheptulose 1,7-bisphosphate <=> Glycerone phosphate + D-Erythrose 4-phosphate (R01829, EC 4.1.2.13). Catalysed by fructose-bisphosphate aldolase, class II: WI26_12695.
9) From the product of step 7: D-Erythrose 4-phosphate + D-Fructose 6-phosphate <=> Sedoheptulose 7-phosphate + D-Glyceraldehyde 3-phosphate. Reaction R08575 (WI26_11345), as in step 7 of reaction sequence 2.
10) From the product of step 8: Sedoheptulose 1,7-bisphosphate <=> Sedoheptulose 7-phosphate. Reaction R01845. No gene is listed for this step.
11) Sedoheptulose 7-phosphate + D-Glyceraldehyde 3-phosphate <=> D-Ribose 5-phosphate + D-Xylulose 5-phosphate. Reaction R01641 (WI26_02710), as in step 6 of reaction sequence 2.
12) D-Ribose 5-phosphate <=> D-Ribulose 5-phosphate. Reaction R01056 (WI26_07080), as in step 5 of reaction sequence 2.
13) From the product of step 11: D-Xylulose 5-phosphate <=> D-Ribulose 5-phosphate. Reaction R01529 (WI26_02205), as in step 4 of reaction sequence 2.
14) D-Ribulose 5-phosphate <=> D-Ribulose 1,5-bisphosphate. Reaction R01523. No gene is listed for this step.

## Reaction sequence 16 (genes listed for only part of it)
1) Acetyl-CoA <=> Pyruvate. Reaction R01196 or R10866. No gene is listed for this step.
2) Pyruvate <=> Phosphoenolpyruvate. ATP + Pyruvate + H2O <=> AMP + Phosphoenolpyruvate + Orthophosphate (R00199, EC 2.7.9.2). Catalysed by pyruvate, water dikinase: WI26_09495, WI26_27945.
3) Phosphoenolpyruvate <=> Oxaloacetate. Orthophosphate + Oxaloacetate <=> H2O + Phosphoenolpyruvate + CO2 (R00345, EC 4.1.1.31). Catalysed by phosphoenolpyruvate carboxylase: WI26_11685.
4) Oxaloacetate <=> (S)-Malate. Reaction R00342 (WI26_18400), as in step 8 of reaction sequence 5.
5) (S)-Malate <=> Fumarate. Reaction R01082 (WI26_10595, WI26_04960), as in step 7 of reaction sequence 5.
6) Fumarate <=> Succinate. Reaction R02164 (WI26_18420, sdhB, WI26_18410, WI26_18415), as in step 6 of reaction sequence 5.
7) Succinate <=> Succinyl-CoA. ATP + Succinate + CoA <=> ADP + Orthophosphate + Succinyl-CoA (R00405, EC 6.2.1.5). Catalysed by succinyl-CoA synthetase alpha subunit: WI26_12795; succinyl-CoA synthetase beta subunit: sucC (WI26_12800).
8) Succinyl-CoA <=> 2-Oxoglutarate. Reaction R01197. No gene is listed for this step.
9) 2-Oxoglutarate <=> Isocitrate. Isocitrate + NADP+ <=> 2-Oxoglutarate + CO2 + NADPH + H+ (R00267, EC 1.1.1.42). Catalysed by isocitrate dehydrogenase: WI26_12190, WI26_12195.
10) Isocitrate <=> cis-Aconitate. Isocitrate <=> cis-Aconitate + H2O (R01900, EC 4.2.1.3). Catalysed by aconitate hydratase: acnA; aconitate hydratase 2 / 2-methylisocitrate dehydratase: WI26_27090.
11) cis-Aconitate <=> Citrate. Citrate <=> cis-Aconitate + H2O (R01325, EC 4.2.1.3). Catalysed by aconitate hydratase: acnA; aconitate hydratase 2 / 2-methylisocitrate dehydratase: WI26_27090.
12) Citrate <=> (3S)-Citryl-CoA. Reaction R01322. No gene is listed for this step.
13) (3S)-Citryl-CoA <=> Oxaloacetate + Acetyl-CoA. Reaction R00354. No gene is listed for this step.

## Reaction sequence 17 (genes listed for only part of it)
1) Phenylacetic acid <=> Phenylacetyl-CoA. ATP + Phenylacetic acid + CoA <=> AMP + Diphosphate + Phenylacetyl-CoA (R02539, EC 6.2.1.30). Catalysed by phenylacetate-CoA ligase: WI26_02220, WI26_21660.
2) Phenylacetyl-CoA <=> 2-(1,2-Epoxy-1,2-dihydrophenyl)acetyl-CoA. Phenylacetyl-CoA + Oxygen + NADPH + H+ <=> 2-(1,2-Epoxy-1,2-dihydrophenyl)acetyl-CoA + H2O + NADP+ (R09838, EC 1.14.13.149). Catalysed by ring-1,2-phenylacetyl-CoA epoxidase subunit PaaA: WI26_01220; ring-1,2-phenylacetyl-CoA epoxidase subunit PaaB: WI26_01215; ring-1,2-phenylacetyl-CoA epoxidase subunit PaaC: WI26_01210; ring-1,2-phenylacetyl-CoA epoxidase subunit PaaD: WI26_01205; ring-1,2-phenylacetyl-CoA epoxidase subunit PaaE: WI26_01200.
3) 2-(1,2-Epoxy-1,2-dihydrophenyl)acetyl-CoA <=> 2-Oxepin-2(3H)-ylideneacetyl-CoA (R09837, EC 5.3.3.18). Catalysed by 2-(1,2-epoxy-1,2-dihydrophenyl)acetyl-CoA isomerase: WI26_02230.
4) 2-Oxepin-2(3H)-ylideneacetyl-CoA <=> 3-Oxo-5,6-dehydrosuberyl-CoA semialdehyde. Reaction R09836. No gene is listed for this step.
5) 3-Oxo-5,6-dehydrosuberyl-CoA semialdehyde <=> 3-Oxo-5,6-dehydrosuberyl-CoA. Reaction R09820. No gene is listed for this step.
6) 3-Oxo-5,6-dehydrosuberyl-CoA <=> 5-Carboxy-2-pentenoyl-CoA. 3-Oxo-5,6-dehydrosuberyl-CoA + CoA <=> 5-Carboxy-2-pentenoyl-CoA + Acetyl-CoA (R09839, EC 2.3.1.223). Catalysed by 2-(1,2-epoxy-1,2-dihydrophenyl)acetyl-CoA isomerase: WI26_02230.
7) 5-Carboxy-2-pentenoyl-CoA <=> (3S)-3-Hydroxyadipyl-CoA. 5-Carboxy-2-pentenoyl-CoA + H2O <=> (3S)-3-Hydroxyadipyl-CoA (R06942, EC 4.2.1.17). Catalysed by enoyl-CoA hydratase: WI26_02245.
8) (3S)-3-Hydroxyadipyl-CoA <=> 3-Oxoadipyl-CoA. (3S)-3-Hydroxyadipyl-CoA + NAD+ <=> 3-Oxoadipyl-CoA + NADH + H+ (R06941, EC 1.1.1.157). Catalysed by 3-hydroxybutyryl-CoA dehydrogenase: WI26_21665, WI26_26980.
9) 3-Oxoadipyl-CoA <=> Succinyl-CoA. Succinyl-CoA + Acetyl-CoA <=> CoA + 3-Oxoadipyl-CoA (R00829, EC 2.3.1.16, 2.3.1.174). Catalysed by acetyl-CoA acyltransferase: WI26_13110; 3-oxoadipyl-CoA thiolase: WI26_02235, WI26_25675.

## Reaction sequence 18 (genes listed for only part of it)
1) Glycine <=> L-Serine. 5,10-Methylenetetrahydrofolate + Glycine + H2O <=> Tetrahydrofolate + L-Serine (R00945, EC 2.1.2.1). Catalysed by glycine hydroxymethyltransferase: glyA (WI26_03515), glyA (WI26_16470), glyA (WI26_24470).
2) L-Serine <=> Hydroxypyruvate. Reaction R00588. No gene is listed for this step.
3) Hydroxypyruvate <=> D-Glycerate. D-Glycerate + NAD+ <=> Hydroxypyruvate + NADH + H+ (R01388, EC 1.1.1.29, 1.1.1.81). Catalysed by glycerate dehydrogenase: WI26_08080; glyoxylate/hydroxypyruvate/2-ketogluconate reductase: WI26_05035, WI26_08230; glyoxylate/hydroxypyruvate reductase: WI26_14270, WI26_28875.
4) D-Glycerate <=> 2-Phospho-D-glycerate. D-Glycerate + ATP <=> 2-Phospho-D-glycerate + ADP (R08572, EC 2.7.1.165). Catalysed by glycerate 2-kinase: WI26_09155.
5) 2-Phospho-D-glycerate <=> Phosphoenolpyruvate. 2-Phospho-D-glycerate <=> Phosphoenolpyruvate + H2O (R00658, EC 4.2.1.11). Catalysed by enolase 1/2/3: eno (WI26_10060).
6) Phosphoenolpyruvate <=> Oxaloacetate. Reaction R00345 (WI26_11685), as in step 3 of reaction sequence 16.
7) Oxaloacetate <=> (S)-Malate. Reaction R00342 (WI26_18400), as in step 8 of reaction sequence 5.
8) (S)-Malate <=> L-Malyl-CoA. Reaction R01256. No gene is listed for this step.
9) L-Malyl-CoA <=> Glyoxylate. Reaction R00473. No gene is listed for this step.
10) Glyoxylate <=> Glycine. Reaction R00588. No gene is listed for this step.

## Reaction sequence 19 (genes listed for only part of it)
1) D-Galacturonate <=> D-Tagaturonate. Reaction R01983. No gene is listed for this step.
2) D-Tagaturonate <=> D-Altronate. D-Altronate + NAD+ <=> D-Tagaturonate + NADH + H+ (R02555, EC 1.1.1.58). Catalysed by tagaturonate reductase: WI26_30395.
3) D-Altronate <=> 2-Dehydro-3-deoxy-D-gluconate. Reaction R01540. No gene is listed for this step.
4) 2-Dehydro-3-deoxy-D-gluconate <=> 2-Dehydro-3-deoxy-6-phospho-D-gluconate. ATP + 2-Dehydro-3-deoxy-D-gluconate <=> ADP + 2-Dehydro-3-deoxy-6-phospho-D-gluconate (R01541, EC 2.7.1.45). Catalysed by 2-dehydro-3-deoxygluconokinase: WI26_08240, WI26_08435.
5) 2-Dehydro-3-deoxy-6-phospho-D-gluconate <=> Pyruvate + D-Glyceraldehyde 3-phosphate. Reaction R05605 (WI26_02810), as in step 4 of reaction sequence 7.

## Reaction sequence 20 (genes listed for only part of it)
1) S,S-Dimethyl-beta-propiothetin <=> 3-(Methylthio)propanoate. Reaction R10333. No gene is listed for this step.
2) 3-(Methylthio)propanoate <=> 3-(Methylthio)propanoyl-CoA. ATP + 3-(Methylthio)propanoate + CoA <=> AMP + Diphosphate + 3-(Methylthio)propanoyl-CoA (R10820, EC 6.2.1.44). Catalysed by 3-(methylthio)propionyl---CoA ligase: WI26_09055, WI26_20140.
3) 3-(Methylthio)propanoyl-CoA <=> 3-(Methylthio)acryloyl-CoA. 3-(Methylthio)propanoyl-CoA + Acceptor <=> 3-(Methylthio)acryloyl-CoA + Reduced acceptor (R11130, EC 1.3.99.41). Catalysed by 3-(methylsulfanyl)propanoyl-CoA dehydrogenase: WI26_13120, WI26_26965.
4) 3-(Methylthio)acryloyl-CoA <=> Methanethiol + Acetaldehyde. Reaction R10936. No gene is listed for this step.

## Further reactions
Acetyl-CoA <=> Malonyl-CoA. ATP + Acetyl-CoA + HCO3- <=> ADP + Orthophosphate + Malonyl-CoA (R00742, EC 6.4.1.2). Catalysed by acetyl-CoA carboxylase, biotin carboxylase subunit: WI26_02555; acetyl-CoA carboxylase carboxyl transferase subunit alpha: WI26_09910; acetyl-CoA carboxylase carboxyl transferase subunit beta: WI26_18575; acetyl-CoA carboxylase biotin carboxyl carrier protein: WI26_02560.
3-Hydroxypropionyl-CoA <=> Propenoyl-CoA. 3-Hydroxypropionyl-CoA <=> Propenoyl-CoA + H2O (R03045, EC 4.2.1.17). Catalysed by enoyl-CoA hydratase: WI26_02245.
Propenoyl-CoA <=> Propanoyl-CoA. Propanoyl-CoA + NADP+ <=> Propenoyl-CoA + NADPH + H+ (R00919, EC 1.3.1.-). Catalysed by acrylyl-CoA reductase (NADPH): WI26_25715.
Crotonoyl-CoA <=> (S)-3-Hydroxybutanoyl-CoA. (S)-3-Hydroxybutanoyl-CoA <=> Crotonoyl-CoA + H2O (R03026, EC 4.2.1.17). Catalysed by enoyl-CoA hydratase: WI26_02245.
(S)-3-Hydroxybutanoyl-CoA <=> Acetoacetyl-CoA. (S)-3-Hydroxybutanoyl-CoA + NAD+ <=> Acetoacetyl-CoA + NADH + H+ (R01975, EC 1.1.1.35). Catalysed by 3-hydroxyacyl-CoA dehydrogenase: WI26_09050, WI26_13115, WI26_13900.
Acetoacetyl-CoA <=> Acetyl-CoA. 2 Acetyl-CoA <=> CoA + Acetoacetyl-CoA (R00238, EC 2.3.1.16, 2.3.1.9). Catalysed by acetyl-CoA C-acetyltransferase: WI26_08460, WI26_09040, WI26_13375, WI26_21250, WI26_21280, WI26_26975, WI26_30120; acetyl-CoA acyltransferase: WI26_13110.

The pathway described above: Microbial metabolism in diverse environments - Burkholderia diffusa
KEGG pathway bdf01120
Class: Pathway map
